Tyrosine metabolism in Bifidobacterium dentium
Subsystem of 1689.0 (lanl/friendlyNets), a genome-scale metabolic model of Bifidobacterium dentium. It holds 3 reactions and 1 gene.
The model file names no subsystems; reactions are grouped by the subsystem or pathway that their identifiers have in BiGG, VMH, KEGG or MetaCyc, so a group may be only a fragment of its pathway.

1. 4-fumarylacetoacetate fumarylhydrolase (rxn00993_c0), EC 3.7.1.2
   Acetoacetate + H+ + Fumarate ⇌ Fumarylacetoacetate + H2O  (cytosol)
   Genes: QTL79499.1

2. L-tyrosine:pyruvate aminotransferase (rxn16114_c0), EC 2.6.1.58
   Pyruvate + L-Tyrosine → L-Alanine + p-hydroxyphenylpyruvate  (cytosol)

3. L-Tyrosine:NAD+ oxidoreductase (deaminating) (rxn16671_c0), EC 1.4.1.20
   H2O + NAD + L-Tyrosine → NADH + NH3 + H+ + p-hydroxyphenylpyruvate  (cytosol)